Pentose and glucuronate interconversions in Veillonella parvula (metagenomic species pangenome msp_0313)
Subsystem of Gut microbiome atlas model msp_0313, a genome-scale metabolic model of Veillonella parvula (metagenomic species pangenome msp_0313). It holds 8 reactions.
The model file names no subsystems; reactions are grouped by the subsystem or pathway that their identifiers have in BiGG, VMH, KEGG or MetaCyc, so a group may be only a fragment of its pathway.

1. 2,5-dioxopentanoate:NADP+ 5-oxidoreductase, EC 1.2.1.26
   H2O + NADP + 2,5-Dioxopentanoate => NADPH + 2-Oxoglutarate + 2 H+  (cytosol)

2. UTP:alpha-D-glucose-1-phosphate uridylyltransferase, EC 2.7.7.9
   UTP + Glucose-1-phosphate <=> PPi + UDP-glucose  (cytosol)

3. UDPglucose:NAD+ oxidoreductase, EC 1.1.1.22
   H2O + 2 NAD + UDP-glucose => 2 NADH + 3 H+ + UDPglucuronate  (cytosol)

4. ATP:D-ribulose 5-phosphotransferase, EC 2.7.1.16, 2.7.1.47
   ATP + D-Ribulose => ADP + D-Ribulose5-phosphate  (cytosol)

5. ATP:D-xylulose 5-phosphotransferase, EC 2.7.1.17
   ATP + D-Lyxulose => ADP + D-Xylulose5-phosphate  (cytosol)

6. ATP:L-ribulose 5-phosphotransferase, EC 2.7.1.16
   ATP + L-Ribulose => ADP + L-ribulose-5-phosphate  (cytosol)

7. D-Mannonate:NAD+ 5-oxidoreductase, EC 1.1.1.57
   NAD + D-Mannonate <=> NADH + H+ + D-Fructuronate  (cytosol)

8. beta-D-Glucuronoside glucuronosohydrolase, EC 3.2.1.31
   H2O + Glucuronide => Alcohol + Glucuronate  (cytosol)